Path2Models BMID000000140763: Naphthalene degradation
Organism: Salinispora arenicola (strain CNS-205)
3 reactions and 3 genes.
The model assigns no subsystems; reactions are grouped by the KEGG pathway of their KEGG reaction, so a group may be only a fragment of its pathway. Arrows are two-way because the pipeline did not curate directions.

- H2O + 2-Naphthoyl-CoA ⇌ 2 H(+) + CoA + 2-naphthoate in the intracellular. R07881 (EC 2.8.3.-), encoded by Sare_2804.
- H(+) + NADH(2-) + 1-naphthaldehyde ⇌ (1-naphthyl)methanol + NAD(+) in the intracellular. 1-hydroxymethylnaphthalene:NAD+ oxidoreductase (EC 1.1.1.1), encoded by Sare_2101 or Sare_2799.
- H(+) + NADH(2-) + 2-naphthaldehyde ⇌ (2-naphthyl)methanol + NAD(+) in the intracellular. (2-naphthyl)methanol:NAD+ oxidoreductase (EC 1.1.1.1, 1.1.1.90), encoded by Sare_2101 or Sare_2799.

Genes: Sare_2804, Sare_2101, Sare_2799